Lactobacillus sp. WDC04 (Tjmoutinho/Lactobacillus), a genome-scale metabolic model of Paucilactobacillus wasatchensis: subsystems with one or two reactions
The model file names no subsystems; reactions are grouped by the subsystem or pathway that their identifiers have in BiGG, VMH, KEGG or MetaCyc, so a group may be only a fragment of its pathway.

Benzoate degradation
1. (S)-3-Hydroxybutanoyl-CoA:NADP+ oxidoreductase (rxn01452_c), EC 1.1.1.157
   NADP + (S)-3-Hydroxybutyryl-CoA <-> NADPH + H+ + Acetoacetyl-CoA  (cytosol)
   Genes: (1335616_._4_._peg_._410 or 1335616_._4_._peg_._813) or (1335616_._4_._peg_._410 or 1335616_._4_._peg_._813)
2. 4-Carboxymuconolactone carboxy-lyase (rxn02483_c), EC 4.1.1.44
   H+ + 4-Carboxymuconolactone -> CO2 + 3-oxoadipate-enol-lactone  (cytosol)
   Genes: 1335616_._4_._peg_._1620

Starch and sucrose metabolism
1. maltose glucohydrolase (rxn00022_c), EC 3.2.1.20
   H2O + Maltose -> 2 D-Glucose  (cytosol)
   Genes: 1335616_._4_._peg_._59
2. beta-D-Glucose 1-phosphate 1,6-phosphomutase (rxn01967_c), EC 5.4.2.6
   beta-D-Glucose 1-phosphate <-> beta-D-Glucose 6-phosphate  (cytosol)
   Genes: 1335616_._4_._peg_._1431 or 1335616_._4_._peg_._1431

Limonene and pinene degradation
1. trans-2-Methyl-5-isopropylhexa-2,5-dienal dehydrogenase (rxn04271_c), EC 1.2.1.-
   H2O + NAD + trans-2-Methyl-5-isopropylhexa-2,5-dienal <-> NADH + 2 H+ + trans-2-Methyl-5-isopropylhexa-2,5-dienoic acid  (cytosol)
   Genes: 1335616_._4_._peg_._111 or 1335616_._4_._peg_._716
2. cis-2-Methyl-5-isopropylhexa-2,5-dienal dehydrogenase (rxn04270_c), EC 1.2.1.-
   H2O + NAD + cis-2-Methyl-5-isopropylhexa-2,5-dienal <-> NADH + 2 H+ + cis-2-Methyl-5-isopropylhexa-2,5-dienoic acid  (cytosol)
   Genes: 1335616_._4_._peg_._111 or 1335616_._4_._peg_._716

S-adenosyl-L-methionine cycle I
1. S-ribosylhomocysteine lyase (rxn05958_c), EC 4.4.1.21
   S-Ribosylhomocysteine -> Homocysteine + 4-5-dihydroxy-2-3-pentanedione  (cytosol)
   Genes: 1335616_._4_._peg_._452 or 1335616_._4_._peg_._828

Methane metabolism
1. ATP:D-fructose-6-phosphate 1-phosphotransferase (rxn00545_c), EC 2.7.1.11
   ATP + D-fructose-6-phosphate <-> ADP + H+ + D-fructose-1,6-bisphosphate  (cytosol)
   Genes: 1335616_._4_._peg_._1038 or 1335616_._4_._peg_._1629

superpathway of (Kdo)2-lipid A biosynthesis
1. D-arabinose-5-phosphate aldose-ketose-isomerase (rxn01117_c), EC 5.3.1.13
   D-Arabinose5-phosphate <-> D-Ribulose5-phosphate  (cytosol)
   Genes: 1335616_._4_._peg_._497

(aminomethyl)phosphonate degradation
1. diphosphate phosphohydrolase (rxn00001_c), EC 3.6.1.1
   H2O + PPi -> 2 Phosphate + H+  (cytosol)
   Genes: 1335616_._4_._peg_._378

beta-Alanine metabolism
1. N-Acetyl-beta-alanine amidohydrolase (rxn00658_c), EC 3.5.1.21
   H2O + N-Acetyl-beta-alanine <-> Acetate + beta-Alanine  (cytosol)
   Genes: 1335616_._4_._peg_._598
2. beta-alanyl-CoA ammonia-lyase (acryloyl-CoA-forming) (rxn02182_c), EC 4.3.1.6
   beta-Alanyl-CoA <-> NH3 + Acrylyl-CoA  (cytosol)
   Genes: 1335616_._4_._peg_._454

Phosphonate and phosphinate metabolism
1. CTP:ethanolamine-phosphate cytidylyltransferase (rxn02961_c), EC 2.7.7.14
   CTP + Ciliatine <-> PPi + H+ + CMPciliatine  (cytosol)
   Genes: 1335616_._4_._peg_._289

Ascorbate and aldarate metabolism
1. galactarate hydro-lyase (5-dehydro-4-deoxy-D-glucarate-forming) (rxn03887_c), EC 4.2.1.42
   D-Mucic acid -> H2O + 5-Dehydro-4-deoxy-D-glucarate  (cytosol)
   Genes: 1335616_._4_._peg_._74
2. rxn07493 (rxn07493_c), EC 2.7.7.-, 2.7.7.69
   Phosphate + H+ + GDP-L-galactose <-> GDP + L-Galactose 1-phosphate  (cytosol)
   Genes: 1335616_._4_._peg_._1393

2-deoxy-D-glucose 6-phosphate degradation
1. 2-deoxy-D-gluconate 3-dehydrogenase (rxn02842_c), EC 1.1.1.125
   NAD + 2-Deoxy-D-gluconate <-> NADH + H+ + 3-Dehydro-2-deoxy-D-gluconate  (cytosol)
   Genes: 1335616_._4_._peg_._1162 or 1335616_._4_._peg_._1836 or 1335616_._4_._peg_._496

Inositol phosphate metabolism
1. 1D-myo-Inositol 1-phosphate phosphohydrolase (rxn00881_c), EC 3.1.3.25
   H2O + Inositol 1-phosphate -> Phosphate + L-Inositol  (cytosol)
   Genes: 1335616_._4_._peg_._1367
2. 1D-myo-Inositol 4-phosphate phosphohydrolase (rxn00882_c), EC 3.1.3.25
   H2O + Inositol 4-phosphate -> Phosphate + L-Inositol  (cytosol)
   Genes: 1335616_._4_._peg_._1367

pyruvate fermentation to opines
1. N-(D-1-carboxyethyl)-beta-alanine:NAD+ oxidoreductase (beta-alanine-forming) (rxn00655_c), EC 1.5.1.26
   H2O + NAD + beta-Alanopine <-> NADH + Pyruvate + H+ + beta-Alanine  (cytosol)
   Genes: 1335616_._4_._peg_._1390

L-proline biosynthesis II (from arginine)
1. L-Citrulline N5-carbamoyldihydrolase (rxn00465_c), EC 3.5.1.20
   H2O + 2 H+ + Citrulline <-> CO2 + NH3 + Ornithine  (cytosol)
   Genes: 1335616_._4_._peg_._1542 or 1335616_._4_._peg_._1811

fructan biosynthesis
1. sucrose:sucrose 1'-beta-D-fructosyltransferase (rxn00012_c), EC 2.4.1.99
   2 Sucrose <-> D-Glucose + 1F-beta-D-Fructosylsucrose  (cytosol)
   Genes: 1335616_._4_._peg_._600

glycerol degradation I
1. glycerol transport in/out via diffusion reversible (rxn05581_c)
   Glycerol [cytosol] <-> Glycerol [extracellular]
   Genes: 1335616_._4_._peg_._1439

citrate lyase activation
1. ATP:3'-dephospho-CoA 5-triphosphoribosyltransferase (rxn09320_c), EC 2.4.2.52, 2.7.8.25
   ATP + Dephospho-CoA <-> Adenine + 2'-(5''-triphosphoribosyl)-3'-dephospho-CoA  (cytosol)
   Genes: 1335616_._4_._peg_._186

Clavulanic acid biosynthesis
1. rxn03762 (rxn03762_c), EC 2.5.1.66
   L-Arginine + Glyceraldehyde3-phosphate <-> Phosphate + H+ + L-N2-(2-Carboxyethyl)arginine  (cytosol)
   Genes: 1335616_._4_._peg_._173 or 1335616_._4_._peg_._231

Riboflavin metabolism
1. ATP:riboflavin 5'-phosphotransferase (rxn00392_c), EC 2.7.1.26
   ATP + Riboflavin <-> ADP + FMN + H+  (cytosol)
   Genes: 1335616_._4_._peg_._1734 and 1335616_._4_._peg_._1734
2. ATP:FMN adenylyltransferase (rxn00122_c), EC 2.7.7.2
   ATP + FMN -> PPi + FAD  (cytosol)
   Genes: 1335616_._4_._peg_._1734 and 1335616_._4_._peg_._1734

Aminobenzoate degradation
1. Acylamide aminohydrolase (rxn03869_c), EC 3.5.1.4
   H2O + Benzamide -> NH3 + Benzoate  (cytosol)
   Genes: 1335616_._4_._peg_._816

acetyl-CoA fermentation to butanoate II
1. (S)-3-Hydroxybutanoyl-CoA:NADP+ oxidoreductase (rxn03861_c), EC 1.1.1.157, 1.1.1.36
   NADP + 3-Hydroxybutanoyl-CoA <-> NADPH + 2 H+ + Acetoacetyl-CoA  (cytosol)
   Genes: 1335616_._4_._peg_._410 or 1335616_._4_._peg_._813

Synthesis and degradation of ketone bodies
1. acetyl-CoA:acetoacetyl-CoA C-acetyltransferase (thioester-hydrolysing, carboxymethyl-forming) (rxn01454_c), EC 2.3.3.10, 4.1.3.5
   H2O + Acetyl-CoA + Acetoacetyl-CoA -> CoA + H+ + HMG-CoA  (cytosol)
   Genes: 1335616_._4_._peg_._776

Arachidonic acid metabolism
1. Glutathione: 15-HPETE oxidoreductase (rxn04841_c), EC 1.11.1.9
   2 GSH + 15(S)-HPETE <-> H2O + Oxidized glutathione + 15(S)-HETE  (cytosol)
   Genes: 1335616_._4_._peg_._1254
2. Glutathione: 5-HPETE oxidoreductase (rxn04840_c), EC 1.11.1.9
   2 GSH + 5(S)-HPETE <-> H2O + Oxidized glutathione + 5-HETE  (cytosol)
   Genes: 1335616_._4_._peg_._1254

Lipoic acid metabolism
1. ATP:lipoate adenylyltransferase (rxn07584_c), EC 2.7.7.63
   ATP + Lipoate <-> PPi + Lipoyl-AMP  (cytosol)
   Genes: 1335616_._4_._peg_._738 or 1335616_._4_._peg_._838

succinoglycan biosynthesis
1. UDP galactose:undecaprenyl-phosphate galactose phosphotransferase (rxn01119_c), EC 2.7.8.6
   UDP-galactose + Undecaprenylphosphate <-> UMP + alpha-D-Galactosyl-diphosphoundecaprenol  (cytosol)
   Genes: 1335616_._4_._peg_._80 or 1335616_._4_._peg_._885

Selenocompound metabolism
1. selenophosphate:L-seryl-tRNASec selenium transferase (rxn09244_c), EC 2.9.1.1
   H+ + Selenophosphate + L-Seryl-tRNA(Sec) <-> Phosphate + L-Selenocysteinyl-tRNA(Sec)  (cytosol)
   Genes: 1335616_._4_._peg_._468

Polycyclic aromatic hydrocarbon degradation
1. rxn03921 (rxn03921_c), EC 1.2.1.-
   H2O + NAD + 1-Hydroxy-2-naphthaldehyde <-> NADH + 2 H+ + 1-Hydroxy-2-naphthoate  (cytosol)
   Genes: 1335616_._4_._peg_._111 or 1335616_._4_._peg_._716
2. 2-formylbenzoate:NAD+ oxidoreductase (rxn03915_c), EC 1.2.1.78
   H2O + NAD + o-Formylbenzoic acid <-> NADH + 2 H+ + Phthalate  (cytosol)
   Genes: 1335616_._4_._peg_._111 or 1335616_._4_._peg_._716

Lysine degradation
1. 6-Amino-2-oxohexanoate cyclation (rxn02916_c)
   2-Oxo-6-aminocaproate -> H2O + H+ + delta1-Piperideine-2-carboxylate  (cytosol)
2. N2-(D-1-carboxylethyl)-L-lysine:NADP+ oxidoreductase (L-lysine-forming) (rxn00314_c), EC 1.5.1.16
   H2O + NADP + Lysopine <-> NADPH + Pyruvate + L-Lysine + H+  (cytosol)
   Genes: 1335616_._4_._peg_._597

Chloroalkane and chloroalkene degradation
1. trans-3-Chloro-2-propene-1-ol:NAD+ oxidoreductase (rxn14054_c), EC 1.1.1.1
   NAD + trans-3-Chloro-2-propene-1-ol <-> NADH + H+ + 3-Chloroallyl aldehyde  (cytosol)
   Genes: 1335616_._4_._peg_._1011 or 1335616_._4_._peg_._1184 or 1335616_._4_._peg_._1667 or 1335616_._4_._peg_._1801 or 1335616_._4_._peg_._1803 or 1335616_._4_._peg_._296 or 1335616_._4_._peg_._852
2. cis-3-Chloro-2-propene-1-ol:NAD+ oxidoreductase (rxn14089_c), EC 1.1.1.1
   NAD + cis-3-Chloro-2-propene-1-ol <-> NADH + H+ + cis-3-Chloroallyl aldehyde  (cytosol)
   Genes: 1335616_._4_._peg_._1011 or 1335616_._4_._peg_._1184 or 1335616_._4_._peg_._1667 or 1335616_._4_._peg_._1801 or 1335616_._4_._peg_._1803 or 1335616_._4_._peg_._296 or 1335616_._4_._peg_._852

Flavone and flavonol biosynthesis
1. S-Adenosyl-L-methionine:5,7,4'-trihydroxyflavone 4'-O-methyltransferase (rxn02548_c), EC 2.1.1.75
   S-Adenosyl-L-methionine + Apigenin <-> S-Adenosyl-homocysteine + H+ + Acacetin  (cytosol)
   Genes: 1335616_._4_._peg_._1191 or 1335616_._4_._peg_._66

rubber biosynthesis
1. Farnesyl diphosphate:Isopentenyl diphosphate farnesyl cistransferase (rxn03843_c), EC 2.5.1.-
   Isopentenyldiphosphate + Farnesyldiphosphate -> PPi + H+ + trans,trans,cis-Geranylgeranyl diphosphate  (cytosol)
   Genes: 1335616_._4_._peg_._790

Nitrogen metabolism
1. nitrite:NADP+ oxidoreductase (rxn00572_c), EC 1.7.1.2, 1.7.1.3
   H2O + NADP + Nitrite <-> NADPH + H+ + Nitrate  (cytosol)
   Genes: 1335616_._4_._peg_._834

sophoraflavanone G biosynthesis
1. dimethylallyl-diphosphate:leachianone-G 2''-dimethylallyltransferase (rxn14090_c), EC 2.5.1.71
   DMAPP + Leachianone G <-> PPi + H+ + Sophoraflavanone G  (cytosol)
   Genes: 1335616_._4_._peg_._319

heterolactic fermentation
1. rxn11040 (rxn11040_c), EC 1.1.1.343, 1.1.1.44
   NAD + 6-Phospho-D-gluconate <-> NADH + CO2 + D-Ribulose5-phosphate  (cytosol)
   Genes: 1335616_._4_._peg_._1026 or 1335616_._4_._peg_._1767

ATP biosynthesis
1. F(1)-ATPase (rxn10042_c), EC 3.6.3.14, 7.1.2.2
   ADP [cytosol] + Phosphate [cytosol] + 4 H+ [extracellular] <-> H2O [cytosol] + ATP [cytosol] + 3 H+ [cytosol]
   Genes: 1335616_._4_._peg_._175 and 1335616_._4_._peg_._176 and 1335616_._4_._peg_._177 and 1335616_._4_._peg_._178 and 1335616_._4_._peg_._179

Carbon fixation in photosynthetic organisms
1. D-fructose-6-phosphate D-erythrose-4-phosphate-lyase (adding phosphate; acetyl-phosphate-forming) (rxn00548_c), EC 4.1.2.22
   Phosphate + D-fructose-6-phosphate -> H2O + Acetylphosphate + D-Erythrose4-phosphate  (cytosol)
   Genes: 1335616_._4_._peg_._1829
2. D-Fructose 6-phosphate:D-glyceraldehyde-3-phosphate glycolaldehyde transferase (rxn00785_c), EC 2.2.1.1
   D-fructose-6-phosphate + Glyceraldehyde3-phosphate <-> D-Xylulose5-phosphate + D-Erythrose4-phosphate  (cytosol)
   Genes: 1335616_._4_._peg_._1172

D-Alanine metabolism
1. alanine racemase (rxn00283_c), EC 5.1.1.1
   L-Alanine <-> D-Alanine  (cytosol)
   Genes: 1335616_._4_._peg_._242 or (1335616_._4_._peg_._1529 or 1335616_._4_._peg_._1530)
2. D-AlanineD-Alanine ligase (ADP-forming) (rxn00851_c), EC 6.3.2.4
   ATP + 2 D-Alanine -> ADP + Phosphate + H+ + Ala-Ala  (cytosol)

Citrate cycle (TCA cycle)
1. (S)-malate hydro-lyase (fumarate-forming) (rxn00799_c), EC 4.2.1.2
   L-Malate <-> H2O + Fumarate  (cytosol)
   Genes: 1335616_._4_._peg_._1558

Lipopolysaccharide biosynthesis
1. CTP:3-deoxy-D-manno-octulosonate cytidylyltransferase (rxn02405_c), EC 2.7.7.38
   CTP + KDO -> PPi + H+ + CMP-KDO  (cytosol)
   Genes: 1335616_._4_._peg_._791

superpathway of methylglyoxal degradation
1. D-lactate dehydrogenase (rxn08783_c), EC 1.1.-.-, 1.1.2.4, 1.1.5.-
   D-Lactate + Ubiquinone-8 -> Pyruvate + Ubiquinol-8  (cytosol)
   Genes: 1335616_._4_._peg_._405 or 1335616_._4_._peg_._785

aerobic respiration I (cytochrome c)
1. dihydronicotinamide adenine dinucleotide-coenzyme Q reductase (rxn08975_c), EC 1.6.5.2, 1.6.5.3, 1.6.5.9
   NADH + H+ + Ubiquinone-8 -> NAD + Ubiquinol-8  (cytosol)
   Genes: 1335616_._4_._peg_._1517

Toluene degradation
1. (3S)-3-Hydroxyacyl-CoA:NAD+ oxidoreductase (rxn03860_c), EC 1.1.1.35
   NAD + (Hydroxymethylphenyl)succinyl-CoA <-> NADH + H+ + Benzoylsuccinyl-CoA  (cytosol)
   Genes: 1335616_._4_._peg_._410 or 1335616_._4_._peg_._813

Carotenoid biosynthesis
1. violaxanthin-neoxanthin isomerase (epoxide-opening) (rxn04757_c), EC 5.3.99.9
   Violaxanthin <-> Neoxanthin  (cytosol)
   Genes: 1335616_._4_._peg_._615 or 1335616_._4_._peg_._64
2. violaxanthin-neoxanthin isomerase (epoxide-opening) (rxn04760_c), EC 5.3.99.9
   9'-cis-Neoxanthin <-> 9-cis-Violaxanthin  (cytosol)
   Genes: 1335616_._4_._peg_._615 or 1335616_._4_._peg_._64

Cyanoamino acid metabolism
1. (Z)-phenylacetaldehyde-oxime hydro-lyase (rxn07454_c), EC 4.99.1.7
   (Z)-Phenylacetaldehyde oxime <-> H2O + Benzyl cyanide  (cytosol)
   Genes: 1335616_._4_._peg_._242

ophiobolin F biosynthesis
1. geranylgeranyl-diphosphate:isopentenyl-diphosphate transtransferase (rxn05287_c), EC 2.5.1.81
   Isopentenyldiphosphate + Geranylgeranyl diphosphate -> PPi + H+ + pendp  (cytosol)
   Genes: 1335616_._4_._peg_._843

Metabolism of xenobiotics by cytochrome P450
1. Trichloroethanol:NAD+ oxidoreductase (rxn04908_c), EC 1.1.1.1
   NADH + H+ + Chloral hydrate <-> H2O + NAD + Trichloroethanol  (cytosol)
   Genes: 1335616_._4_._peg_._1011 or 1335616_._4_._peg_._1184 or 1335616_._4_._peg_._1667 or 1335616_._4_._peg_._1801 or 1335616_._4_._peg_._1803 or 1335616_._4_._peg_._296 or 1335616_._4_._peg_._852

Glycosphingolipid biosynthesis - ganglio series
1. CMP-N-acetylneuraminate:alpha-N-acetylneuraminyl-2,3-beta-D-galactoside alpha-2,8-N-acetylneuraminyltransferase (rxn06735_c), EC 2.4.99.8
   CMP-N-acetylneuraminate + GM3 <-> CMP + H+ + GD3  (cytosol)
   Genes: 1335616_._4_._peg_._975

Zeatin biosynthesis
1. 2-Isopentenyl-diphosphate:ATP delta2-isopentenyltransferase (rxn07841_c), EC 2.5.1.-, 2.5.1.112
   ATP + DMAPP <-> PPi + H+ + Isopentenyl-ATP  (cytosol)
   Genes: 1335616_._4_._peg_._1724
2. 2-Isopentenyl-diphosphate:ADP delta2-isopentenyltransferase (rxn07842_c), EC 2.5.1.-, 2.5.1.112
   ADP + DMAPP <-> PPi + H+ + Isopentenyl-ADP  (cytosol)
   Genes: 1335616_._4_._peg_._1724

long-chain fatty acid activation
1. acyl-coenzyme A ligase (rxn09449_c), EC 6.2.1.3
   ATP + CoA + ocdca -> PPi + AMP + H+ + strcoa  (cytosol)
   Genes: 1335616_._4_._peg_._1500 or 1335616_._4_._peg_._1505
2. acyl-coenzyme A ligase (rxn05736_c), EC 6.2.1.3
   ATP + CoA + Myristic acid -> PPi + AMP + H+ + Myristoyl-CoA  (cytosol)
   Genes: 1335616_._4_._peg_._1500 or 1335616_._4_._peg_._1505

L-lysine biosynthesis V
1. rxn04658 (rxn04658_c), EC 1.2.1.-
   NADPH + H+ + N2-Acetyl-L-aminoadipyl-delta-phosphate -> NADP + Phosphate + N2-Acetyl-L-aminoadipate semialdehyde  (cytosol)
   Genes: 1335616_._4_._peg_._111 or 1335616_._4_._peg_._716

Sesquiterpenoid and triterpenoid biosynthesis
1. (2E,6E)-farnesyl-diphosphate lyase [(3E,6E)-alpha-farnesene-forming] (rxn14294_c), EC 4.2.3.46
   Farnesyldiphosphate <-> PPi + H+ + alpha-Farnesene  (cytosol)
   Genes: 1335616_._4_._peg_._748

Styrene degradation
1. AMID5 (rxn03839_c), EC 3.5.1.4
   H2O + Acrylamide -> NH3 + Acrylate  (cytosol)
   Genes: 1335616_._4_._peg_._816

Drug metabolism - other enzymes
1. 5'-deoxy-5-fluorocytidine aminohydrolase (rxn11749_c), EC 3.5.4.5
   H2O + H+ + 5'-Deoxy-5-fluorocytidine <-> NH3 + Doxifluridine  (cytosol)
   Genes: 1335616_._4_._peg_._978

C5-Branched dibasic acid metabolism
1. methyloxaloacetate carboxy-lyase (2-oxobutanoate-forming) (rxn00736_c), EC 4.1.1.3
   CO2 + 2-Oxobutyrate <-> H+ + Methyloxaloacetate  (cytosol)
   Genes: 1335616_._4_._peg_._344

Tyrosine metabolism
1. 4-Hydroxyphenylpyruvate:oxygen oxidoreductase (decarboxylating) (rxn00033_c), EC 1.2.3.13
   O2 + 2 p-hydroxyphenylpyruvate <-> 2 CO2 + 2 4-Hydroxyphenylacetate  (cytosol)
   Genes: 1335616_._4_._peg_._984
2. 3,4-Dihydroxyphenylethyleneglycol:NAD+ oxidoreductase (rxn03333_c), EC 1.1.1.1
   NAD + 3,4-Dihydroxyphenylethyleneglycol <-> NADH + H+ + 3,4-Dihydroxymandelaldehyde  (cytosol)
   Genes: 1335616_._4_._peg_._1011 or 1335616_._4_._peg_._1184 or 1335616_._4_._peg_._1667 or 1335616_._4_._peg_._1801 or 1335616_._4_._peg_._1803 or 1335616_._4_._peg_._296 or 1335616_._4_._peg_._852

sedoheptulose bisphosphate bypass
1. ATP:Sedoheptulose 7-phosphate 1-phosphotransferase (rxn01343_c), EC 2.7.1.11
   ATP + Sedoheptulose7-phosphate <-> ADP + H+ + Sedoheptulose 1,7-bisphosphate  (cytosol)
   Genes: 1335616_._4_._peg_._1038 or 1335616_._4_._peg_._1629

pentose phosphate pathway (oxidative branch) I
1. D-glucose-6-phosphate:NADP+ 1-oxidoreductase (rxn00604_c), EC 1.1.1.363, 1.1.1.49
   NADP + D-glucose-6-phosphate <-> NADPH + H+ + 6-phospho-D-glucono-1-5-lactone  (cytosol)
   Genes: 1335616_._4_._peg_._1769

superpathway of pentose and pentitol degradation
1. D-Arabinonate hydro-lyase (rxn02172_c), EC 4.2.1.5
   D-Arabinonate <-> H2O + 2-Dehydro-3-deoxy-D-xylonate  (cytosol)
   Genes: 1335616_._4_._peg_._550

poly(ribitol phosphate) wall teichoic acid biosynthesis I (B. subtilis)
1. UDP-N-acetyl-D-mannosamine:N-acetyl-beta-D-glucosaminyldiphosphoundecaprenol beta-1,4-N-acetylmannosaminyltransferase (rxn03852_c), EC 2.4.1.187
   UDP-N-acetyl-D-mannosamine + Undecaprenyl diphospho N-acetyl-glucosamine -> UDP + N-Acetyl-beta-D-mannosaminyl-1,4-N-acetyl-D- glucosaminyldiphosphoundecaprenol  (cytosol)

L-isoleucine degradation I
1. (S)-3-methyl-2-oxopentanoate:NAD+ 2-oxidoreductase (CoA-methylbutanoylating) (rxn02269_c), EC 1.2.1.-, 1.2.1.25
   NAD + CoA + 3MOP -> NADH + CO2 + 2-Methylbutyryl-CoA  (cytosol)

L-leucine degradation I
1. 4-methyl-2-oxopentanoate:NAD+ oxidoreductase (CoA-mehtylpropanoylating) (rxn01207_c), EC 1.2.1.25
   NAD + CoA + 4MOP -> NADH + CO2 + Isovaleryl-CoA  (cytosol)

superpathway of ergosterol biosynthesis I
1. Squalene synthase (rxn04147_c), EC 2.5.1.21
   NADP + 2 PPi + H+ + Supraene -> NADPH + 2 Farnesyldiphosphate  (cytosol)

enterobacterial common antigen biosynthesis
1. UDP-N-acetyl-D-glucosamine:undecaprenyl-phosphate N-acetyl-D-glucosamine phosphotransferase (rxn08040_c), EC 2.7.8.33
   UDP-N-acetylglucosamine + Undecaprenylphosphate -> UMP + Undecaprenyl diphospho N-acetyl-glucosamine  (cytosol)